Cardiolipin Biosynthesis CL(a-13:0/a-25:0/i-20:0/i-24:0)[rac] (SMP0550410)

Organism: Bos taurus
Category: Metabolite Pathway / Metabolic
Propagated by homology from SMP0371596

Summary:
Cardiolipin (CL) is an important component of the inner mitochondrial membrane where it constitutes about 20% of the total lipid composition. It is essential for the optimal function of numerous enzymes that are involved in mitochondrial energy metabolism (Wikipedia). Cardiolipin biosynthesis occurs mainly in the mitochondria, but there also exists an alternative synthesis route for CDP-diacylglycerol that takes place in the endoplasmic reticulum. This second route may supplement this pathway. All membrane-localized enzymes are coloured dark green in the image. First, dihydroxyacetone phosphate (or glycerone phosphate) from glycolysis is used by the cytosolic enzyme glycerol-3-phosphate dehydrogenase [NAD(+)] to synthesize sn-glycerol 3-phosphate. Second, the mitochondrial outer membrane enzyme glycerol-3-phosphate acyltransferase esterifies an acyl-group to the sn-1 position of sn-glycerol 3-phosphate to form 1-acyl-sn-glycerol 3-phosphate (lysophosphatidic acid or LPA). Third, the enzyme 1-acyl-sn-glycerol-3-phosphate acyltransferase converts LPA into phosphatidic acid (PA or 1,2-diacyl-sn-glycerol 3-phosphate) by esterifying an acyl-group to the sn-2 position of the glycerol backbone. PA is then transferred to the inner mitochondrial membrane to continue cardiolipin synthesis. Fourth, magnesium-dependent phosphatidate cytidylyltransferase catalyzes the conversion of PA into CDP-diacylglycerol. Fifth, CDP-diacylglycerol--glycerol-3-phosphate 3-phosphatidyltransferase synthesizes phosphatidylglycerophosphate (PGP). Sixth, phosphatidylglycerophosphatase and protein-tyrosine phosphatase dephosphorylates PGP to form phosphatidylglycerol (PG). Last, cardiolipin synthase catalyzes the synthesis of cardiolipin by transferring a phosphatidyl group from a second CDP-diacylglycerol to PG. It requires a divalent metal cation cofactor.

Reactions among these elements:
1. Dihydroxyacetone phosphate + NADH => Glycerol 3-phosphate + NAD; catalyst: Glycerol-3-phosphate dehydrogenase [NAD(+)], cytoplasmic (GPD1)
2. Anteisotridecanoyl-CoA + Glycerol 3-phosphate => Coenzyme A + LysoPA(a-13:0/0:0); catalyst: Glycerol-3-phosphate acyltransferase
3. LysoPA(a-13:0/0:0) + Anteisopentacosanoyl-CoA => PA(a-13:0/a-25:0) + Coenzyme A; catalyst: 1-Acyl-sn-glycerol-3-phosphate acyltransferase epsilon
4. Cytidine triphosphate + PA(a-13:0/a-25:0) => Pyrophosphate + CDP-DG(a-13:0/a-25:0); catalyst: Phosphatidate cytidylyltransferase 2
5. CDP-DG(a-13:0/a-25:0) + Glycerol 3-phosphate => PGP(a-13:0/a-25:0) + Cytidine monophosphate; catalyst: CDP-diacylglycerol--glycerol-3-phosphate 3-phosphatidyltransferase, mitochondrial

Proteins:
Glycerol-3-phosphate dehydrogenase [NAD(+)], cytoplasmic (GPD1, Q5EA88); Glycerol-3-phosphate dehydrogenase [NAD(+)], cytoplasmic (GPD1, Q2HJE6); Phosphatidate cytidylyltransferase 2 (CDS2, A0JNC1); CDP-diacylglycerol--glycerol-3-phosphate 3-phosphatidyltransferase, mitochondrial (PGS1, Q2KJ28); Glycerol-3-phosphate acyltransferase; 1-Acyl-sn-glycerol-3-phosphate acyltransferase epsilon; Phosphatidylglycerophosphatase and protein-tyrosine phosphatase 1; Cardiolipin synthase

Genes in the diagram:
GPAM, AGPAT4, PTPMT1, CRLS1

Metabolites:
Anteisopentacosanoyl-CoA; Anteisotridecanoyl-CoA; CDP-DG(a-13:0/a-25:0); CDP-DG(i-20:0/i-24:0); Coenzyme A; Cytidine monophosphate; Cytidine triphosphate; Dihydroxyacetone phosphate; Glycerol 3-phosphate; Hydrogen Ion; LysoPA(a-13:0/0:0); NAD; NADH; PA(a-13:0/a-25:0); PG(16:0/16:0); PGP(a-13:0/a-25:0); Phosphate; Pyrophosphate; Water

References:
PMID 16305752, PMID 16276094, PMID 19393038